UDP-N-acetylmuramoyl-pentapeptide biosynthesis I (meso-diaminopimelate containing) in Akkermansia muciniphila
Subsystem of Generated by homology with MetaCyc database (JunGeng/Microbiota-D3), a genome-scale metabolic model of Akkermansia muciniphila. It holds 6 reactions and 6 genes.

1. D-alanine-D-alanine ligase;D-alaninemdashD-alanine ligase;D-alanine--D-alanine ligase;D-alanine:D-alanine ligase, EC 6.3.2.4
   ATP + 2 D-alanine => ADP + D-alanyl-D-alanine + H+ + phosphate  (system)
   Genes: GOZ73_RS05205

2. D-alanyl-D-alanine-adding enzyme;UDP-N-acetylmuramoyl-tripeptide--D-alanyl-D-alanine ligase, EC 6.3.2.10
   ATP + D-alanyl-D-alanine + UDP-N-acetyl-alpha-D-muramoyl-L-alanyl-gamma-D-glutamyl-meso-2,6-diaminopimelate => ADP + UDP-N-acetyl-alpha-D-muramoyl-L-alanyl-gamma-D-glutamyl-meso-2,6-diaminopimeloyl-D-alanyl-D-alanine + H+ + phosphate  (system)
   Genes: WP_012419706.1

3. UDP-N-acetylglucosamine 1-carboxyvinyltransferase;UDP-N-acetylglucosamine enolpyruvyl transferase, EC 2.5.1.7
   phosphoenolpyruvate + UDP-N-acetyl-alpha-D-glucosamine => phosphate + UDP-N-acetyl-alpha-D-glucosamine-enolpyruvate  (system)
   Genes: murA

4. UDP-N-acetylmuramatemdashL-alanine ligase;UDP-N-acetylmuramate--L-alanine ligase;UDP-N-acetylmuramoyl--L-alanine ligase, EC 6.3.2.8
   ATP + L-alanine + UDP-N-acetyl-alpha-D-muramate => ADP + UDP-N-acetyl-alpha-D-muramoyl-L-alanine + H+ + phosphate  (system)
   Genes: WP_012419712.1

5. UDP-N-acetylmuramoylalanine--D-glutamate ligase;UDP-N-acetylmuramoyl-L-alaninemdashD-glutamate ligase, EC 6.3.2.9
   ATP + UDP-N-acetyl-alpha-D-muramoyl-L-alanine + D-glutamate => ADP + H+ + phosphate + UDP-N-acetyl-alpha-D-muramoyl-L-alanyl-D-glutamate  (system)
   Genes: WP_012419708.1

6. UDP-N-acetylmuramoyl-L-alanyl-D-glutamatemdash2,6-diaminopimelate ligase;UDP-N-acetylmuramoyl-L-alanyl-D-glutamate--2,6-diaminopimelate ligase, EC 6.3.2.13
   ATP + meso-diaminopimelate + UDP-N-acetyl-alpha-D-muramoyl-L-alanyl-D-glutamate => ADP + H+ + phosphate + UDP-N-acetyl-alpha-D-muramoyl-L-alanyl-gamma-D-glutamyl-meso-2,6-diaminopimelate  (system)
   Genes: GOZ73_RS05245